Phenylalanine metabolism in Cutibacterium acnes HL092PA1
Subsystem of AGORA2 Cutibacterium acnes HL092PA1, a genome-scale metabolic model of Cutibacterium acnes HL092PA1, version 2.01. It holds 12 reactions and 19 genes.

1. 3-deoxy-D-arabino-heptulosonate 7-phosphate synthetase (DDPA), EC 4.1.2.15
   D-Erythrose 4-phosphate + H2O + Phosphoenolpyruvate → 2-Dehydro-3-deoxy-D-arabino-heptonate 7-phosphate + phosphate  (cytosol)
   Genes: unknown gene and HMPREF9584_RS05860 and unknown gene

2. 3-dehydroquinate synthase (DHQS), EC 4.2.3.4
   2-Dehydro-3-deoxy-D-arabino-heptonate 7-phosphate → 3-Dehydroquinate + phosphate  (cytosol)
   Genes: WP_002516868.1 or HMPREF9584_RS03715 or WP_002526069.1

3. 3-dehydroquinate dehydratase, irreversible (DHQTi), EC 4.2.1.10
   3-Dehydroquinate → 3-Dehydroshikimate + H2O  (cytosol)
   Genes: HMPREF9584_RS00145 or WP_002516132.1

4. shikimate dehydrogenase (SHK3Dr), EC 1.1.1.25
   3-Dehydroshikimate + H+ + NADPH ⇌ NADP+ + Shikimate  (cytosol)
   Genes: HMPREF9584_RS03730 or WP_002516773.1

5. shikimate kinase (SHKK), EC 2.7.1.71
   ATP + Shikimate → ADP + H+ + Shikimate 5-phosphate  (cytosol)
   Genes: 765086.3.1637_1.peg

6. 3-phosphoshikimate 1-carboxyvinyltransferase (PSCVT), EC 2.5.1.19
   Phosphoenolpyruvate + Shikimate 5-phosphate ⇌ 5-O-(1-Carboxyvinyl)-3-phosphoshikimate + phosphate  (cytosol)
   Genes: 765086.3.1724_6.peg

7. chorismate synthase (CHORS), EC 4.2.3.5
   5-O-(1-Carboxyvinyl)-3-phosphoshikimate → chorismate + phosphate  (cytosol)
   Genes: 765086.3.1636.peg

8. chorismate mutase (CHORM), EC 5.4.99.5
   chorismate → Prephenate  (cytosol)
   Genes: 765086.3.2249_10.peg

9. L-arogenate:2-oxoglutarate aminotransferase (LARGNAT), EC 2.6.1.57
   L-Arogenate + Oxaloacetate ⇌ L-aspartate + Prephenate  (cytosol)
   Genes: 765086.3.1316_21.peg or 765086.3.1317_21.peg or 765086.3.1607_20.peg or 765086.3.544_17.peg

10. prephenate dehydratase (PPNDH), EC 4.2.1.51
   H+ + Prephenate → CO2 + H2O + keto-phenylpyruvate  (cytosol)
   Genes: 765086.3.741_13.peg

11. Phenylalanine Transaminase (PHETA1), EC 2.6.1.1, 2.6.1.42, 2.6.1.5, 2.6.1.57, 2.6.1.58, 2.6.1.9
   2-Oxoglutarate + L-phenylalanine ⇌ L-glutamate + keto-phenylpyruvate  (cytosol)
   Genes: 765086.3.1316_21.peg or 765086.3.1317_21.peg or 765086.3.1607_20.peg or 765086.3.544_17.peg

12. L-Phenylalanine ammonia-lyase (PhAL)
   L-phenylalanine ⇌ trans-Cinnamate + Ammonium  (cytosol)
   Genes: HMPREF9584_RS07655 or WP_002518175.1

Genes: 765086.3.2249_10.peg, 765086.3.1636.peg, HMPREF9584_RS05860, WP_002516868.1, HMPREF9584_RS03715, WP_002526069.1, HMPREF9584_RS00145, WP_002516132.1, 765086.3.1316_21.peg, 765086.3.1317_21.peg, 765086.3.1607_20.peg, 765086.3.544_17.peg, 765086.3.741_13.peg, 765086.3.1724_6.peg, HMPREF9584_RS07655, WP_002518175.1, HMPREF9584_RS03730, WP_002516773.1, 765086.3.1637_1.peg